Inorganic Ion Transport and Metabolism in an organism or community that the file does not name
Subsystem of iJB785_no_zero_flux_flipped (pnnl-predictive-phenomics/syn_bmca), a genome-scale metabolic model of an organism or community that the file does not name. It holds 8 reactions and 30 genes.
The model file names no subsystems; reactions are grouped by the subsystem or pathway that their identifiers have in BiGG, VMH, KEGG or MetaCyc, so a group may be only a fragment of its pathway.

- O2 [cytosol] <=> O2 [periplasm]. O2 transport via diffusion (periplasm), no gene assigned.
- ATP [cytosol] + Co2+ [periplasm] + H2O [cytosol] => ADP [cytosol] + Co2+ [cytosol] + H+ [cytosol] + Phosphate [cytosol]. Cobalt II transport via ABC system periplasm I, encoded by SYNPCC7942_RS11895 and SYNPCC7942_RS02850 and SYNPCC7942_RS08360.
- Ammonium [periplasm] => Ammonium [cytosol]. Ammonia reversible transport (periplasm), encoded by SYNPCC7942_RS02260 or SYNPCC7942_RS11585.
- ATP [cytosol] + H2O [cytosol] + Magnesium [periplasm] => ADP [cytosol] + H+ [cytosol] + Magnesium [cytosol] + Phosphate [cytosol]. Magnesium (Mg+2) ABC transporter (ubtake, periplasm) (EC 3.6.3.2), encoded by SYNPCC7942_RS06500.
- ATP [cytosol] + Iron (Fe3+) [periplasm] + H2O [cytosol] => ADP [cytosol] + Iron (Fe3+) [cytosol] + H+ [cytosol] + Phosphate [cytosol]. Iron (III) transport via ABC system (periplasm to cytoplasm) (EC 3.6.3.30), encoded by (SYNPCC7942_RS07195 and SYNPCC7942_RS07200 and SYNPCC7942_RS07210) or (SYNPCC7942_RS07195 and SYNPCC7942_RS07200 and SYNPCC7942_RS11055).
- ATP [cytosol] + H2O [cytosol] + Phosphate [periplasm] => ADP [cytosol] + H+ [cytosol] + 2 Phosphate [cytosol]. Phosphate transport via ABC system (uptake, periplasm) (EC 3.6.3.27), encoded by SYNPCC7942_RS12405 and SYNPCC7942_RS12410 and SYNPCC7942_RS12415 and SYNPCC7942_RS12420 and SYNPCC7942_RS12425.
- H+ [periplasm] + Sodium [cytosol] <=> H+ [cytosol] + Sodium [periplasm]. Sodium transport out via proton antiport (cytoplasm to periplasm), encoded by SYNPCC7942_RS11985 or SYNPCC7942_RS04195 or SYNPCC7942_RS06475 or SYNPCC7942_RS02780 or SYNPCC7942_RS01565 or SYNPCC7942_RS12165 or SYNPCC7942_RS11110.
- ATP [cytosol] + H2O [cytosol] + Sulfate [periplasm] => ADP [cytosol] + H+ [cytosol] + Phosphate [cytosol] + Sulfate [cytosol]. Sulfate transport via ABC system (periplasm) (EC 3.6.3.25), encoded by (SYNPCC7942_RS08560 and SYNPCC7942_RS08565 and SYNPCC7942_RS08570 and SYNPCC7942_RS08765) or (SYNPCC7942_RS08585 and SYNPCC7942_RS08590 and SYNPCC7942_RS08595 and SYNPCC7942_RS08600).

Genes: SYNPCC7942_RS11895, SYNPCC7942_RS02850, SYNPCC7942_RS08360, SYNPCC7942_RS02260, SYNPCC7942_RS11585, SYNPCC7942_RS06500, SYNPCC7942_RS07195, SYNPCC7942_RS07200, SYNPCC7942_RS07210, SYNPCC7942_RS11055, SYNPCC7942_RS12405, SYNPCC7942_RS12410, SYNPCC7942_RS12415, SYNPCC7942_RS12420, SYNPCC7942_RS12425, SYNPCC7942_RS11985, SYNPCC7942_RS04195, SYNPCC7942_RS06475, SYNPCC7942_RS02780, SYNPCC7942_RS01565, SYNPCC7942_RS12165, SYNPCC7942_RS11110, SYNPCC7942_RS08560, SYNPCC7942_RS08565, SYNPCC7942_RS08570, SYNPCC7942_RS08765, SYNPCC7942_RS08585, SYNPCC7942_RS08590, SYNPCC7942_RS08595, SYNPCC7942_RS08600